Arnold2014_M_Cntl (HAHerrmann/FluxSamplingCol0Fum2): GMP synthesis
Organism: Arabidopsis thaliana
3 reactions and 5 genes.

1. AMP deaminase, EC 3.5.4.6
   H+, proton + H2O, water + Adenosine 5-phosphate -> Ammonia + Inosine 5-phosphate  (cytosol)
   Genes: 2*(FAC1 [AT2G38280])

2. IMP dehydrogenase, EC 1.1.1.205
   Inosine 5-phosphate + NAD+ + H2O, water -> Xanthosine 5-phosphate + NADH  (cytosol)
   Genes: AT1G79470 or AT1G16350

3. GMP synthase, EC 6.3.5.2
   H2O, water + ATP + Xanthosine 5-phosphate + Glutamine -> Glutamate + H+, proton + Diphosphate, Pyrophosphate + Guanosine 5-phosphate + Adenosine 5-phosphate  (cytosol)
   Genes: AT1G63660